Butanoate metabolism in Clostridium butyricum E4 str BoNT E BL5262
Subsystem of AGORA2 Clostridium butyricum E4 str BoNT E BL5262, a genome-scale metabolic model of Clostridium butyricum E4 str BoNT E BL5262, version 2.01. It holds 11 reactions and 7 genes.

1. Acetyl-CoA:acetoacetyl-CoA transferase, reversible, EC 2.8.3.8
   Acetoacetyl-CoA + Acetate ⇌ Acetoacetate + Acetyl-CoA  (cytosol)
   Genes: unknown gene and (g.2662.peg.1100 or g.2662.peg.2187)
   MetaNetX MNXR340

2. Acetyl-CoA:butyrate-CoA transferase, reversible, EC 2.8.3.8
   Acetate + Butanoyl-CoA ⇌ Acetyl-CoA + Butyrate  (cytosol)
   Genes: unknown gene and (g.2662.peg.1100 or g.2662.peg.2187)
   MetaNetX MNXR980

3. Butyrate kinase, reversible, EC 2.7.2.7
   ATP + Butyrate ⇌ ADP + Butanoyl phosphate  (cytosol)
   Genes: g.2662.peg.803
   MetaNetX MNXR6040

4. Phosphate butyryltransferase (EC 2.3.1.19)
   Butanoyl-CoA + phosphate ⇌ Butanoyl phosphate + CoA  (cytosol)
   MetaNetX MNXR5821

5. acyl-CoA dehydrogenase (butanoyl-CoA)
   crotonoyl-CoA(4-) + H+ + NADH → Butanoyl-CoA + NAD+  (cytosol)
   Genes: g.2662.peg.688 or g.2662.peg.2408

6. Conversion of crotonoyl-CoA to butyryl-CoA by Bcd-Etf complex
   crotonoyl-CoA(4-) + Oxidized ferredoxin + 2 H+ + 2 NADH ⇌ Butanoyl-CoA + Reduced ferredoxin + 2 NAD+  (cytosol)

7. Ferredoxin:NAD oxidoreductase, generating a proton motive force, EC 1.18.1.3
   Reduced ferredoxin [cytosol] + NAD+ [cytosol] ⇌ Oxidized ferredoxin [cytosol] + H+ [extracellular space] + NADH [cytosol]

8. R R butanediol dehydrogenase, EC 1.1.1.4
   R R 2 3 Butanediol + NAD+ ⇌ (R)-Acetoin + H+ + NADH  (cytosol)
   Genes: g.2662.peg.2150
   MetaNetX MNXR79587

9. acetoacetyl-CoA reductase reversible
   Acetoacetyl-CoA + H+ + NADPH → (S)-3-hydroxybutanoyl-CoA(4-) + NADP+  (cytosol)
   Genes: g.2662.peg.569

10. (S)-3-Hydroxybutanoyl-coa[c] 3-epimerase, EC 5.1.2.3
   (S)-3-hydroxybutanoyl-CoA(4-) ⇌ (R)-3-hydroxybutanoyl-CoA(4-)  (cytosol)
   MetaNetX MNXR6494

11. (S,S)-Butane-2,3-diol:NAD+ oxidoreductase, EC 1.1.1.76
   (S,S)-2,3-Butanediol + NAD+ ⇌ (S)-Acetoin + H+ + NADH  (cytosol)
   Genes: g.2662.peg.2150
   MetaNetX MNXR7182